Organism: Bos taurus
Category: Metabolic

Description
A triglyceride (TG, triacylglycerol, TAG, or triacylglyceride) is an ester derived from glycerol and three fatty acids. Triglycerides are the main constituents of body fat in humans and other animals, as well as vegetable fat. They are also present in the blood to enable the bidirectional transference of adipose fat and blood glucose from the liver, and are a major component of human skin oils (Wikipedia). De novo biosynthesis of triglycerides is also known as the phosphatidic acid pathway, and it is mainly associated with the liver and adipose tissue. All membrane-localized enzymes are coloured dark green in the image. First, dihydroxyacetone phosphate (or glycerone phosphate) from glycolysis is used by the cytosolic enzyme glycerol-3-phosphate dehydrogenase [NAD(+)] to synthesize sn-glycerol 3-phosphate. Second, the mitochondrial outer membrane enzyme glycerol-3-phosphate acyltransferase esterifies an acyl-group to the sn-1 position of sn-glycerol 3-phosphate to form 1-acyl-sn-glycerol 3-phosphate (lysophosphatidic acid or LPA). The next three steps are localized to the endoplasmic reticulum membrane. The enzyme 1-acyl-sn-glycerol-3-phosphate acyltransferase converts LPA into phosphatidic acid (1,2-diacyl-sn-glycerol 3-phosphate) by esterifying an acyl-group to the sn-2 position of the glycerol backbone. Next, magnesium-dependent phosphatidate phosphatase catalyzes the conversion of phosphatidic acid into diacylglycerol. Last, the enzyme diacylglycerol O-acyltransferase synthesizes triacylglycerol from diacylglycerol and a fatty acyl-CoA.

Proteins
Glycerol-3-phosphate dehydrogenase [NAD(+)], cytoplasmic (GPD1, Q5EA88); Dihydroxyacetone phosphate acyltransferase (GNPAT, A4IF87); Lipin 1 (LPIN1, E1BPE8); Diacylglycerol O-acyltransferase 1 (DGAT1, Q8MK44); 1-acyl-sn-glycerol-3-phosphate acyltransferase alpha (AGPAT1, Q95JH2)

Metabolites
Coenzyme A; DG(i-20:0/16:0/0:0); Dihydroxyacetone phosphate; Glycerol 3-phosphate; Hydrogen Ion; Isoeicosanoyl-CoA; Isohexadecanoyl-CoA; LPA(i-20:0/0:0); NAD; NADH; PA(i-20:0/16:0); Palmityl-CoA; Phosphate; TG(i-20:0/16:0/i-16:0); Water

Steps
1. NADH + Dihydroxyacetone phosphate + Hydrogen Ion => NAD + Glycerol 3-phosphate; enzyme: Glycerol-3-phosphate dehydrogenase [NAD(+)], cytoplasmic (GPD1)
2. Isoeicosanoyl-CoA + Glycerol 3-phosphate => Coenzyme A + LPA(i-20:0/0:0); enzyme: Dihydroxyacetone phosphate acyltransferase (GNPAT)
3. Transport: LPA(i-20:0/0:0) [Mitochondrial Outer Membrane] => LPA(i-20:0/0:0) [Endoplasmic Reticulum Membrane]
4. LPA(i-20:0/0:0) + Palmityl-CoA => Coenzyme A + PA(i-20:0/16:0); enzyme: 1-acyl-sn-glycerol-3-phosphate acyltransferase alpha (AGPAT1)
5. PA(i-20:0/16:0) + Water => DG(i-20:0/16:0/0:0) + Phosphate; enzyme: Lipin 1 (LPIN1)
6. Isohexadecanoyl-CoA + DG(i-20:0/16:0/0:0) => Coenzyme A + TG(i-20:0/16:0/i-16:0); enzyme: Diacylglycerol O-acyltransferase 1 (DGAT1)

Linked pathways
Glycolysis via Dihydroxyacetone phosphate

Pathway: De Novo Triacylglycerol Biosynthesis TG(i-20:0/16:0/i-16:0) (SMP0111102, PW112145)